One subsystem of GCF_903181455.1 (pascalaldo/bigg_models_data), a genome-scale metabolic model of an organism or community that the file does not name: 14 reactions and 37 genes.
The model file names no subsystems; reactions are grouped by the subsystem or pathway that their identifiers have in BiGG, VMH, KEGG or MetaCyc, so a group may be only a fragment of its pathway.

1. Glucose 6-phosphate dehydrogenase, EC 1.1.1.363, 1.1.1.49
   D-Glucose 6-phosphate + NADP+ <-> 6-phospho-D-glucono-1,5-lactone + H+ + NADPH  (cytosol)
   Genes: CLOINNGCF_903181455_00580

2. 6-phosphogluconolactonase, EC 3.1.1.31
   6-phospho-D-glucono-1,5-lactone + H2O -> 6-Phospho-D-gluconate + H+  (cytosol)
   Genes: CLOINNGCF_903181455_00590 or CLOINNGCF_903181455_19725

3. 6-phosphogluconate dehydratase, EC 4.2.1.12
   6-Phospho-D-gluconate -> 2-Dehydro-3-deoxy-D-gluconate 6-phosphate + H2O  (cytosol)
   Genes: CLOINNGCF_903181455_14160

4. 2-dehydro-3-deoxy-phosphogluconate aldolase, EC 4.1.2.14, 4.1.2.55
   2-Dehydro-3-deoxy-D-gluconate 6-phosphate -> Glyceraldehyde 3-phosphate + Pyruvate  (cytosol)
   Genes: CLOINNGCF_903181455_01150 or CLOINNGCF_903181455_06280 or CLOINNGCF_903181455_08875 or CLOINNGCF_903181455_19830 or CLOINNGCF_903181455_19915

5. Transaldolase, EC 2.2.1.2
   Glyceraldehyde 3-phosphate + Sedoheptulose 7-phosphate <-> D-Erythrose 4-phosphate + D-Fructose 6-phosphate  (cytosol)
   Genes: CLOINNGCF_903181455_05315 or CLOINNGCF_903181455_10315 or CLOINNGCF_903181455_18205

6. Sedoheptulose 1,7-bisphosphate D-glyceraldehyde-3-phosphate-lyase, EC 4.1.2.13
   Sedoheptulose 1,7-bisphosphate <-> Dihydroxyacetone phosphate + D-Erythrose 4-phosphate  (cytosol)
   Genes: CLOINNGCF_903181455_07195 or CLOINNGCF_903181455_07595 or CLOINNGCF_903181455_11215 or CLOINNGCF_903181455_17060 or CLOINNGCF_903181455_17115 or CLOINNGCF_903181455_19870

7. Transketolase, EC 2.2.1.1
   D-Erythrose 4-phosphate + D-Xylulose 5-phosphate <-> D-Fructose 6-phosphate + Glyceraldehyde 3-phosphate  (cytosol)
   Genes: CLOINNGCF_903181455_05595 or CLOINNGCF_903181455_05600 or CLOINNGCF_903181455_19620 or CLOINNGCF_903181455_19625 or (CLOINNGCF_903181455_19620 and CLOINNGCF_903181455_19625)

8. Transketolase, EC 2.2.1.1
   Alpha-D-Ribose 5-phosphate + D-Xylulose 5-phosphate <-> Glyceraldehyde 3-phosphate + Sedoheptulose 7-phosphate  (cytosol)
   Genes: CLOINNGCF_903181455_05595 or CLOINNGCF_903181455_05600 or CLOINNGCF_903181455_19620 or CLOINNGCF_903181455_19625 or (CLOINNGCF_903181455_19620 and CLOINNGCF_903181455_19625)

9. Phosphofructokinase (s7p), EC 2.7.1.11
   ATP + Sedoheptulose 7-phosphate -> ADP + H+ + Sedoheptulose 1,7-bisphosphate  (cytosol)
   Genes: CLOINNGCF_903181455_14470 or CLOINNGCF_903181455_18880

10. Phosphogluconate dehydrogenase, EC 1.1.1.351, 1.1.1.44
   6-Phospho-D-gluconate + NADP+ -> CO2 + NADPH + D-Ribulose 5-phosphate  (cytosol)
   Genes: CLOINNGCF_903181455_00585 or CLOINNGCF_903181455_08840

11. Ribulose 5-phosphate 3-epimerase, EC 5.1.3.1
   D-Ribulose 5-phosphate <-> D-Xylulose 5-phosphate  (cytosol)
   Genes: CLOINNGCF_903181455_07140 or CLOINNGCF_903181455_07360 or CLOINNGCF_903181455_08770 or CLOINNGCF_903181455_15525 or CLOINNGCF_903181455_19775

12. Ribose-5-phosphate isomerase, EC 5.3.1.6
   Alpha-D-Ribose 5-phosphate <-> D-Ribulose 5-phosphate  (cytosol)
   Genes: CLOINNGCF_903181455_00575 or CLOINNGCF_903181455_01675 or CLOINNGCF_903181455_02080 or CLOINNGCF_903181455_05955 or CLOINNGCF_903181455_17755

13. Glucose 6 phosphate isomerase, EC 5.1.3.15, 5.3.1.9
   D-Glucose 6-phosphate <-> Beta D glucose 6 phosphate  (cytosol)
   Genes: CLOINNGCF_903181455_15345

14. Beta-D-Glucose-6-phosphate NADP+ 1-oxoreductase, EC 1.1.1.363, 1.1.1.49
   Beta D glucose 6 phosphate + NADP+ -> 6-phospho-D-glucono-1,5-lactone + H+ + NADPH  (cytosol)
   Genes: CLOINNGCF_903181455_00580

Genes: CLOINNGCF_903181455_01150, CLOINNGCF_903181455_06280, CLOINNGCF_903181455_08875, CLOINNGCF_903181455_19830, CLOINNGCF_903181455_19915, CLOINNGCF_903181455_14160, CLOINNGCF_903181455_07195, CLOINNGCF_903181455_07595, CLOINNGCF_903181455_11215, CLOINNGCF_903181455_17060, CLOINNGCF_903181455_17115, CLOINNGCF_903181455_19870, CLOINNGCF_903181455_00580, CLOINNGCF_903181455_15345, CLOINNGCF_903181455_00585, CLOINNGCF_903181455_08840, CLOINNGCF_903181455_14470, CLOINNGCF_903181455_18880, CLOINNGCF_903181455_00590, CLOINNGCF_903181455_19725, CLOINNGCF_903181455_07140, CLOINNGCF_903181455_07360, CLOINNGCF_903181455_08770, CLOINNGCF_903181455_15525, CLOINNGCF_903181455_19775, CLOINNGCF_903181455_00575, CLOINNGCF_903181455_01675, CLOINNGCF_903181455_02080, CLOINNGCF_903181455_05955, CLOINNGCF_903181455_17755, CLOINNGCF_903181455_05315, CLOINNGCF_903181455_10315, CLOINNGCF_903181455_18205, CLOINNGCF_903181455_05595, CLOINNGCF_903181455_05600, CLOINNGCF_903181455_19620, CLOINNGCF_903181455_19625

Subsystem: Pentose phosphate pathway